SRR9222072.asm1 (Gibbons-Lab/2021_microbiome_course_data): Galactose metabolism
Organism: an organism or community that the file does not name
7 reactions and 8 genes.
The model file names no subsystems; reactions are grouped by the subsystem or pathway that their identifiers have in BiGG, VMH, KEGG or MetaCyc, so a group may be only a fragment of its pathway.

- D-Galactose 6-phosphate ⇌ D-Tagatose 6-phosphate in the cytosol. Galactose-6-phosphate isomerase, encoded by k79_118_5. MetaNetX MNXR99928.
- CTP + D-Tagatose 6-phosphate → CDP + H+ + D-Tagatose 1,6-biphosphate in the cytosol. CT6PT, encoded by k79_83_84.
- ITP + D-Tagatose 6-phosphate → H+ + IDP + D-Tagatose 1,6-biphosphate in the cytosol. IT6PT, encoded by k79_118_29 or k79_121_91.
- D-Tagatose 6-phosphate + UTP → H+ + D-Tagatose 1,6-biphosphate + UDP in the cytosol. UT6PT, encoded by k79_83_84.
- Beta D-Galactose → D-Galactose in the cytosol. Aldose 1-epimerase (galactose) (EC 5.1.3.3), encoded by k79_51_52 or k79_67_8. Rhea 28675, 28676; MetaNetX MNXR99987.
- Alpha-D-Galactose 1-phosphate + H+ + UTP ⇌ Diphosphate + UDPgalactose in the cytosol. Galactose 1 phosphate uridylyltransferase (EC 2.7.7.10, 2.7.7.64), encoded by k79_51_49. Rhea 14209, 14210; KEGG R00502; MetaNetX MNXR100014.
- H2O + Raffinose → D-Galactose + Sucrose in the cytosol. Raffinose galactohydrolase (EC 3.2.1.22), encoded by k79_60_15. KEGG R01103, R06070; MetaNetX MNXR103419.

Genes: k79_83_84, k79_118_5, k79_51_52, k79_67_8, k79_51_49, k79_118_29, k79_121_91, k79_60_15